glucose degradation (oxidative) in an organism or community that the file does not name
Subsystem of bin_001 (David-Lee86/min-com-choc), a genome-scale metabolic model of an organism or community that the file does not name. It holds 5 reactions and 11 genes.

reaction | equation | compartment | EC | gene rule | PMID
GLUCONOLACT-RXN: D-Glucono-1,5-lactone lactonohydrolase | D-glucono-1,5-lactone + H2O => H+ + D-gluconate | cytosol | - | (bin_001_contig8_464483_465397_+) or (bin_001_contig9_331450_332208_-) or (bin_001_contig3_174238_175188_+) or (bin_001_contig9_331178_331534_-) | -
GLUCONATE-2-DEHYDROGENASE-RXN: 2-ketogluconate reductase | D-gluconate + an oxidized electron carrier => 2-keto-D-gluconate + a reduced two electron carrier | cytosol | - | (bin_001_contig6_88231_88884_+) or (bin_001_contig6_88895_90673_+) | -
DEHYDOGLUCONOKINASE-RXN: ATP:2-dehydro-D-gluconate 6-phosphate | 2-keto-D-gluconate + ATP => H+ + 2-dehydro-6-phospho-D-gluconate + ADP | cytosol | - | - | -
1.1.1.43-RXN: 6-Phospho-2-dehydro-D-gluconate:NAD+ 2-oxidoreductase | 2-dehydro-6-phospho-D-gluconate + NAD(P)H + H+ => D-gluconate 6-phosphate + NAD(P)+ | cytosol | - | - | -
RXN0-6373: D-glucose:ubiquinone oxidoreductase | a ubiquinone [cytosol] + D-glucopyranose [extracellular] => a ubiquinol [cytosol] + D-glucono-1,5-lactone [extracellular] | several | - | (bin_001_contig6_147834_148298_+) or (bin_001_contig6_146290_147774_+) or (bin_001_contig4_56066_56497_+) or (bin_001_contig4_56437_58491_+) or (bin_001_contig5_182167_184590_-) | -